SRR9219842.asm1 (Gibbons-Lab/2021_microbiome_course_data): Folate Metabolism
Organism: an organism or community that the file does not name
19 reactions and 40 genes.
The model file names no subsystems; reactions are grouped by the subsystem or pathway that their identifiers have in BiGG, VMH, KEGG or MetaCyc, so a group may be only a fragment of its pathway.

- 2-Amino-4-hydroxy-6-(erythro-1,2,3-trihydroxypropyl)dihydropteridine triphosphate + 3 H2O → Dihydroneopterin + 2 H+ + 3 Phosphate in the cytosol. Alkaline phosphatase  Dihydroneopterin (EC 3.1.3.1), encoded by k141_1013_1 or k141_605_40 or k141_874_10.
- Folate + NADPH + H+ → 7,8-Dihydrofolate + NADP+ in the cytosol. Folate reductase (EC 1.5.1.3), encoded by k141_238_88 or k141_746_18.
- 5-Formiminotetrahydrofolate + 2 H+ → 5,10-Methenyltetrahydrofolate + Ammonium in the cytosol. Formimidoyltransferase cyclodeaminase reversible (EC 4.3.1.4), encoded by k141_839_2 or k141_839_5.
- H2O + 5,10-Methenyltetrahydrofolate ⇌ 10-Formyltetrahydrofolate + H+ in the cytosol. Methenyltetrahydrofolate cyclohydrolase (EC 1.5.1.15, 3.5.4.9), encoded by k141_1196_3 or k141_718_43 or k141_839_2.
- 10-Formyltetrahydrofolate + H2O → Formate + H+ + 5,6,7,8-Tetrahydrofolate in the cytosol. Formyltetrahydrofolate deformylase (EC 3.5.1.10), encoded by k141_155_43 or k141_400_4.
- ATP + Formate + 5,6,7,8-Tetrahydrofolate → 10-Formyltetrahydrofolate + ADP + Phosphate in the cytosol. Formate-tetrahydrofolate ligase (EC 6.3.4.3), encoded by k141_1196_3 or k141_718_43.
- Glycine + NAD+ + 5,6,7,8-Tetrahydrofolate → CO2 + 5,10-Methylenetetrahydrofolate + NADH + Ammonium in the cytosol. Glycine Cleavage System (EC 1.4.4.2, 1.8.1.4, 2.1.2.10), encoded by k141_637_67 or (k141_1267_6 and k141_238_25 and k141_506_5 and k141_637_66) or (k141_238_25 and k141_506_5 and k141_637_66 and k141_637_67) or (k141_238_25 and k141_637_66 and k141_637_67 and k141_637_68).
- 5,10-Methylenetetrahydrofolate + NADP+ ⇌ 5,10-Methenyltetrahydrofolate + NADPH in the cytosol. Methylenetetrahydrofolate dehydrogenase (NADP) (EC 1.5.1.5), encoded by k141_1196_3 or k141_718_43.
- H2O + 5,10-Methenyltetrahydrofolate → 10-Formyltetrahydrofolate + H+ in the cytosol. Methenyltetrahydrofolate cyclohydrolase (EC 1.5.1.15, 3.5.4.9), encoded by k141_718_43.
- H2O + 5,10-Methenyltetrahydrofolate → 5-Formyltetrahydrofolate + H+ in the cytosol. Tetrahydrofolate aminomethyltransferase (EC 2.1.2.10), encoded by k141_594_7 or k141_843_10.
- 5-Formyltetrahydrofolate + H+ → H2O + 5,10-Methenyltetrahydrofolate in the cytosol. Aminomethyltransferase (EC 2.1.2.10), encoded by k141_506_5 or k141_637_68 or k141_637_75.
- 5-Formyltetrahydrofolate + ATP → ADP + 5,10-Methenyltetrahydrofolate + Phosphate in the cytosol. 5 formethyltetrahydrofolate cyclo ligase (EC 6.3.3.2), encoded by k141_637_75 or k141_721_6.
- 5-Formyltetrahydrofolate + L-Glutamate → N-Formyl-L-glutamate + 5,6,7,8-Tetrahydrofolate in the cytosol. 5-Formyltetrahydrofolate (EC 2.1.2.5), encoded by k141_839_5.
- 5,10-Methylenetetrahydrofolate + NAD+ → 5,10-Methenyltetrahydrofolate + NADH in the cytosol. Methylenetetrahydrofolate dehydrogenase  NAD (EC 1.5.1.15), encoded by k141_718_43 or k141_819_118.
- 2 H+ + 5,10-Methylenetetrahydrofolate + NADH → 5-Methyltetrahydrofolate + NAD+ in the cytosol. 5,10-methylenetetrahydrofolate reductase (NADH) (EC 1.5.1.20), encoded by k141_69_11.
- 2 H+ + 5,10-Methylenetetrahydrofolate + NADPH → 5-Methyltetrahydrofolate + NADP+ in the cytosol. 5 10 methylenetetrahydrofolatereductase  NADPH (EC 1.5.1.20), encoded by k141_1166_1 or k141_69_11 or k141_819_126 or k141_871_8.
- Glycolaldehyde + H2O + NAD+ → Glycolate + 2 H+ + NADH in the cytosol. Glycolaldehyde dehydrogenase (EC 1.2.1.21), encoded by k141_1064_10 or k141_1074_66 or k141_1324_2 or k141_363_63 or k141_435_54 or k141_720_43 or k141_729_37 or k141_920_6 or k141_999_18.
- 2 Amino 4 hydroxy 6 hydroxymethyl 7 8 dihydropteridine + ATP → 2 Amino 4 hydroxy 6 hydroxymethyl 7 8 dihydropteridine diphosphate + AMP + H+ in the cytosol. 2-amino-4-hydroxy-6-hydroxymethyldihydropteridine diphosphokinase, encoded by k141_1278_13 or k141_402_205 or k141_782_3 or k141_852_3.
- 2 Amino 4 hydroxy 6 hydroxymethyl 7 8 dihydropteridine diphosphate + 4-Aminobenzoate → Dihydropteroate + Diphosphate in the cytosol. Dihydropteroate synthase (EC 2.5.1.15), encoded by k141_1374_7 or k141_402_205.